# Cardiolipin Biosynthesis CL(18:2(9Z,12Z)/18:1(9Z)/16:0/22:5(4Z,7Z,10Z,13Z,16Z)) (SMP0657310)

Organism: Rattus norvegicus
Category: Metabolite Pathway / Metabolic
Propagated by homology from SMP0217409

## Summary
Cardiolipin (CL) is an important component of the inner mitochondrial membrane where it constitutes about 20% of the total lipid composition. It is essential for the optimal function of numerous enzymes that are involved in mitochondrial energy metabolism (Wikipedia). Cardiolipin biosynthesis occurs mainly in the mitochondria, but there also exists an alternative synthesis route for CDP-diacylglycerol that takes place in the endoplasmic reticulum. This second route may supplement this pathway. All membrane-localized enzymes are coloured dark green in the image. First, dihydroxyacetone phosphate (or glycerone phosphate) from glycolysis is used by the cytosolic enzyme glycerol-3-phosphate dehydrogenase [NAD(+)] to synthesize sn-glycerol 3-phosphate. Second, the mitochondrial outer membrane enzyme glycerol-3-phosphate acyltransferase esterifies an acyl-group to the sn-1 position of sn-glycerol 3-phosphate to form 1-acyl-sn-glycerol 3-phosphate (lysophosphatidic acid or LPA). Third, the enzyme 1-acyl-sn-glycerol-3-phosphate acyltransferase converts LPA into phosphatidic acid (PA or 1,2-diacyl-sn-glycerol 3-phosphate) by esterifying an acyl-group to the sn-2 position of the glycerol backbone. PA is then transferred to the inner mitochondrial membrane to continue cardiolipin synthesis. Fourth, magnesium-dependent phosphatidate cytidylyltransferase catalyzes the conversion of PA into CDP-diacylglycerol. Fifth, CDP-diacylglycerol--glycerol-3-phosphate 3-phosphatidyltransferase synthesizes phosphatidylglycerophosphate (PGP). Sixth, phosphatidylglycerophosphatase and protein-tyrosine phosphatase dephosphorylates PGP to form phosphatidylglycerol (PG). Last, cardiolipin synthase catalyzes the synthesis of cardiolipin by transferring a phosphatidyl group from a second CDP-diacylglycerol to PG. It requires a divalent metal cation cofactor.

## References
PMID 15057822, PMID 22673903, PMID 15489334, PMID 15632090